# Glycolysis / Gluconeogenesis - Chlamydia trachomatis L1/1322/p2
KEGG pathway ctrp00010
Organism: Chlamydia trachomatis L1/1322/p2 (Prokaryotes > Bacteria > Chlamydiota > Chlamydia)
The steps and any description are KEGG's general ones. This genome's genes are matched to them by orthology.
Class: Metabolism > Carbohydrate metabolism

Glycolysis is the process of converting glucose into pyruvate and generating small amounts of ATP (energy) and NADH (reducing power). It is a central pathway that produces important precursor metabolites: six-carbon compounds of glucose-6P and fructose-6P and three-carbon compounds of glycerone-P, glyceraldehyde-3P, glycerate-3P, phosphoenolpyruvate, and pyruvate. Acetyl-CoA, another important precursor metabolite, is produced by oxidative decarboxylation of pyruvate. When the enzyme genes of this pathway are examined in completely sequenced genomes, the reaction steps of three-carbon compounds from glycerone-P to pyruvate form a conserved core module, which is found in almost all organisms and which sometimes contains operon structures in bacterial genomes. Gluconeogenesis is a synthesis pathway of glucose from noncarbohydrate precursors. It is essentially a reversal of glycolysis with minor variations of alternative paths.

Glycolysis, core module involving three-carbon compounds (module M00002, complete in this genome):
1) Glycerone phosphate <=> D-Glyceraldehyde 3-phosphate. D-Glyceraldehyde 3-phosphate <=> Glycerone phosphate (R01015, EC 5.3.1.1). Catalysed by triosephosphate isomerase (TIM): L11322_00338.
2) D-Glyceraldehyde 3-phosphate <=> 3-Phospho-D-glyceroyl phosphate. Reaction R01061 or R01063. No gene is listed for this step.
3) 3-Phospho-D-glyceroyl phosphate <=> 3-Phospho-D-glycerate. ATP + 3-Phospho-D-glycerate <=> ADP + 3-Phospho-D-glyceroyl phosphate (R01512, EC 2.7.2.3). Catalysed by phosphoglycerate kinase: L11322_00733.
4) 3-Phospho-D-glycerate <=> 2-Phospho-D-glycerate. 2-Phospho-D-glycerate <=> 3-Phospho-D-glycerate (R01518, EC 5.4.2.11). Catalysed by 2,3-bisphosphoglycerate-dependent phosphoglycerate mutase: L11322_00763.
5) 2-Phospho-D-glycerate <=> Phosphoenolpyruvate. 2-Phospho-D-glycerate <=> Phosphoenolpyruvate + H2O (R00658, EC 4.2.1.11). Catalysed by enolase 1/2/3: L11322_00615.
6) Phosphoenolpyruvate => Pyruvate. ATP + Pyruvate <=> ADP + Phosphoenolpyruvate (R00200, EC 2.7.1.40). Catalysed by pyruvate kinase: L11322_00343.

Pyruvate oxidation, pyruvate => acetyl-CoA (module M00307, complete in this genome):
1) Pyruvate + Thiamin diphosphate => 2-(alpha-Hydroxyethyl)thiamine diphosphate. Pyruvate + Thiamin diphosphate <=> 2-(alpha-Hydroxyethyl)thiamine diphosphate + CO2 (R00014, EC 1.2.4.1). Catalysed by pyruvate dehydrogenase E1 component subunit alpha: L11322_00251; pyruvate dehydrogenase E1 component subunit beta: L11322_00252.
2) 2-(alpha-Hydroxyethyl)thiamine diphosphate + Enzyme N6-(lipoyl)lysine <=> [Dihydrolipoyllysine-residue acetyltransferase] S-acetyldihydrolipoyllysine + Thiamin diphosphate (R03270, EC 1.2.4.1). Catalysed by pyruvate dehydrogenase E1 component subunit alpha: L11322_00251; pyruvate dehydrogenase E1 component subunit beta: L11322_00252.
3) [Dihydrolipoyllysine-residue acetyltransferase] S-acetyldihydrolipoyllysine <=> Acetyl-CoA + Enzyme N6-(dihydrolipoyl)lysine. Acetyl-CoA + Enzyme N6-(dihydrolipoyl)lysine <=> CoA + [Dihydrolipoyllysine-residue acetyltransferase] S-acetyldihydrolipoyllysine (R02569, EC 2.3.1.12). Catalysed by pyruvate dehydrogenase E2 component (dihydrolipoyllysine-residue acetyltransferase): L11322_00253.
- Alternative to steps 1-3: Pyruvate => Acetyl-CoA. Pyruvate + CoA + NAD+ <=> Acetyl-CoA + CO2 + NADH + H+ (R00209, EC 1.2.1.104). Catalysed by pyruvate dehydrogenase E1 component subunit alpha: L11322_00251; pyruvate dehydrogenase E1 component subunit beta: L11322_00252; dihydrolipoyl dehydrogenase: L11322_00585; pyruvate dehydrogenase E2 component (dihydrolipoyllysine-residue acetyltransferase): L11322_00253.
4) Enzyme N6-(dihydrolipoyl)lysine <=> Enzyme N6-(lipoyl)lysine. Enzyme N6-(dihydrolipoyl)lysine + NAD+ <=> Enzyme N6-(lipoyl)lysine + NADH + H+ (R07618, EC 1.8.1.4). Catalysed by dihydrolipoyl dehydrogenase: L11322_00585.

Glycolysis (Embden-Meyerhof pathway), glucose => pyruvate (module M00001, partly present):
1) alpha-D-Glucose => alpha-D-Glucose 6-phosphate. Reaction R01786 or R02189 or R09085. No gene is listed for this step.
2) alpha-D-Glucose 6-phosphate <=> D-Fructose 6-phosphate (R13199, EC 5.3.1.9). Catalysed by glucose-6-phosphate isomerase: L11322_00392.
3) D-Fructose 6-phosphate => D-Fructose 1,6-bisphosphate. ATP + D-Fructose 6-phosphate <=> ADP + D-Fructose 1,6-bisphosphate (R00756, EC 2.7.1.11). Catalysed by 6-phosphofructokinase 1: L11322_00207.
4) D-Fructose 1,6-bisphosphate <=> Glycerone phosphate + D-Glyceraldehyde 3-phosphate (R01068, EC 4.1.2.13). Catalysed by fructose-bisphosphate aldolase, class I: L11322_00219.
5) Glycerone phosphate <=> D-Glyceraldehyde 3-phosphate. Reaction R01015 (L11322_00338), as in step 1 of module M00002.
6) D-Glyceraldehyde 3-phosphate <=> 3-Phospho-D-glyceroyl phosphate. Reaction R01061 or R01063. No gene is listed for this step.
7) 3-Phospho-D-glyceroyl phosphate <=> 3-Phospho-D-glycerate. Reaction R01512 (L11322_00733), as in step 3 of module M00002.
8) 3-Phospho-D-glycerate <=> 2-Phospho-D-glycerate. Reaction R01518 (L11322_00763), as in step 4 of module M00002.
9) 2-Phospho-D-glycerate <=> Phosphoenolpyruvate. Reaction R00658 (L11322_00615), as in step 5 of module M00002.
10) Phosphoenolpyruvate => Pyruvate. Reaction R00200 (L11322_00343), as in step 6 of module M00002.

Gluconeogenesis, oxaloacetate => fructose-6P (module M00003, partly present):
1) Oxaloacetate => Phosphoenolpyruvate. GTP + Oxaloacetate <=> GDP + Phosphoenolpyruvate + CO2 (R00431, EC 4.1.1.32). Catalysed by phosphoenolpyruvate carboxykinase (GTP): L11322_00751. Alternatively: ITP + Oxaloacetate <=> IDP + Phosphoenolpyruvate + CO2 (R00726, EC 4.1.1.32). Catalysed by phosphoenolpyruvate carboxykinase (GTP): L11322_00751.
2) Phosphoenolpyruvate <=> 2-Phospho-D-glycerate. Reaction R00658 (L11322_00615), as in step 5 of module M00002.
3) 2-Phospho-D-glycerate <=> 3-Phospho-D-glycerate. Reaction R01518 (L11322_00763), as in step 4 of module M00002.
4) 3-Phospho-D-glycerate <=> 3-Phospho-D-glyceroyl phosphate. Reaction R01512 (L11322_00733), as in step 3 of module M00002.
5) 3-Phospho-D-glyceroyl phosphate <=> D-Glyceraldehyde 3-phosphate. Reaction R01061 or R01063. No gene is listed for this step.
6) D-Glyceraldehyde 3-phosphate <=> Glycerone phosphate. Reaction R01015 (L11322_00338), as in step 1 of module M00002.
7) Glycerone phosphate + D-Glyceraldehyde 3-phosphate <=> D-Fructose 1,6-bisphosphate. Reaction R01068 (L11322_00219), as in step 4 of module M00001.
8) D-Fructose 1,6-bisphosphate => D-Fructose 6-phosphate. Reaction R00762. No gene is listed for this step.

Further reactions:
- alpha-D-Glucose 6-phosphate <=> beta-D-Glucose 6-phosphate (R02739, EC 5.3.1.9). Catalysed by glucose-6-phosphate isomerase: L11322_00392.
- alpha-D-Glucose 6-phosphate <=> beta-D-Fructose 6-phosphate (R02740, EC 5.3.1.9). Catalysed by glucose-6-phosphate isomerase: L11322_00392.
- D-Fructose 6-phosphate <=> D-Fructose 1,6-bisphosphate. Diphosphate + D-Fructose 6-phosphate <=> Orthophosphate + D-Fructose 1,6-bisphosphate (R00764, EC 2.7.1.90). Catalysed by diphosphate-dependent phosphofructokinase: L11322_00209.

Other genes on the map:
- L11322_00532: glyceraldehyde-3-phosphate dehydrogenase

Modules complete in this genome:
- Glycolysis, core module involving three-carbon compounds (M00002)
- Pyruvate oxidation, pyruvate => acetyl-CoA (M00307)
